L-valine degradation III (oxidative Stickland reaction) in Hyphomicrobium nitrativorans
Subsystem of Hyphomicrobium-nitrativorans (paromita98/RECONSTRUCTION-OF-GENOME-SCALE-METABOLIC-MODEL), a genome-scale metabolic model of Hyphomicrobium nitrativorans. It holds 4 reactions and 1 gene.

- 2-Oxoglutarate + L-Leucine <-> L-Glutamate + 4MOP in the cytosol. L-Leucine:2-oxoglutarate aminotransferase (EC 2.6.1.42), encoded by NC_022997_1_3575948_3575118. KEGG R01090; MetaNetX MNXR96229.
- 2-Oxoglutarate + L-Valine <-> L-Glutamate + 3-Methyl-2-oxobutanoate in the cytosol. L-Valine:2-oxoglutarate aminotransferase (EC 2.6.1.42), encoded by NC_022997_1_3575948_3575118. KEGG R01214; MetaNetX MNXR96230.
- 2-Oxoglutarate + L-Isoleucine <-> L-Glutamate + 3MOP in the cytosol. L-Isoleucine:2-oxoglutarate aminotransferase (EC 2.6.1.42), encoded by NC_022997_1_3575948_3575118. KEGG R02199; MetaNetX MNXR96228.
- CoA + 2-Oxobutyrate + 2 Oxidizedferredoxin -> CO2 + H+ + Propionyl-CoA + 2 Reducedferredoxin in the cytosol. 2-oxobutanoate:ferredoxin 2-oxidoreductase (CoA-propionylating) (EC 1.2.7.1, 1.2.7.2), no gene assigned.